One subsystem of SRR9205537.asm1 (Gibbons-Lab/2021_microbiome_course_data), a genome-scale metabolic model of an organism or community that the file does not name: 10 reactions and 5 genes.
The model file names no subsystems; reactions are grouped by the subsystem or pathway that their identifiers have in BiGG, VMH, KEGG or MetaCyc, so a group may be only a fragment of its pathway.

reaction | equation | compartment | EC | gene rule | PMID
Murein D,D-carboxypeptidase (murein5p4p) (periplasm) | H2O + Two linked disacharide pentapeptide and tetrapeptide murein units (uncrosslinked, middle of chain) => D-Alanine + Two linked disacharide tetrapeptide murein units (uncrosslinked, middle of chain) | periplasm | 3.4.16.4 | - | -
Murein L,D-carboxypeptidase (murein4p4p) (periplasm) | H2O + Two linked disacharide tetrapeptide murein units (uncrosslinked, middle of chain) => D-Alanine + Two linked disacharide tetrapeptide and tripeptide murein units (uncrosslinked, middle of chain) | periplasm | 3.4.17.13 | - | -
Murein L,D-carboxypeptidase (murein4p3p) (periplasm) | H2O + Two linked disacharide tetrapeptide and tripeptide murein units (uncrosslinked, middle of chain) => D-Alanine + Two linked disacharide tripeptide murein units (uncrosslinked, middle of chain) | periplasm | 3.4.17.13 | - | -
Murein D,D-carboxypeptidase (murein5p3p) (periplasm) | H2O + Two linked disacharide pentapeptide and tripeptide murein units (uncrosslinked, middle of chain) => D-Alanine + Two linked disacharide tetrapeptide and tripeptide murein units (uncrosslinked, middle of chain) | periplasm | 3.4.16.4 | - | -
Murein polymerizing transglycosylase | 2 Undecaprenyl-diphospho-N-acetylmuramoyl-(N-acetylglucosamine)-L-ala-D-glu-meso-2,6-diaminopimeloyl-D-ala-D-ala [cytosol] => 2 H+ [cytosol] + Two linked disacharide pentapeptide murein units (uncrosslinked, middle of chain) [periplasm] + 2 Undecaprenyl diphosphate [cytosol] | several | - | k141_43_22 or k141_5_215 or k141_8_334 or (k141_43_22 and k141_5_215) or (k141_5_215 and k141_8_334) | -
Murein crosslinking transpeptidase 1A:(A2pm->D-ala) (periplasm) | Two linked disacharide pentapeptide murein units (uncrosslinked, middle of chain) => D-Alanine + Two disacharide linked murein units, pentapeptide crosslinked tetrapeptide (A2pm->D-ala) (middle of chain) | periplasm | - | k141_25_81 or k141_5_216 or k141_8_334 or (k141_25_81 and k141_8_334) | -
Murein crosslinking transpeptidase 1B:(A2pm->A2pm) (periplasm) | Two linked disacharide pentapeptide murein units (uncrosslinked, middle of chain) => D-Alanyl-D-alanine + Two disacharide linked murein units, pentapeptide corsslinked tripeptide (A2pm->A2pm) (middle of chain) | periplasm | - | k141_25_81 or k141_5_216 or k141_8_334 | -
Murein polymerizing transglycosylase 2 (three linked units) | Two linked disacharide pentapeptide murein units (uncrosslinked, middle of chain) [periplasm] + Undecaprenyl-diphospho-N-acetylmuramoyl-(N-acetylglucosamine)-L-ala-D-glu-meso-2,6-diaminopimeloyl-D-ala-D-ala [cytosol] => H+ [cytosol] + Three linked disacharide pentapeptide murein units (uncrosslinked, middle of chain) [periplasm] + Undecaprenyl diphosphate [cytosol] | several | - | k141_43_22 or k141_5_215 or k141_8_334 or (k141_43_22 and k141_5_215) or (k141_5_215 and k141_8_334) | -
Murein crosslinking transpeptidase 1A:(A2pm->D-ala) (periplasm) | Three linked disacharide pentapeptide murein units (uncrosslinked, middle of chain) => 2 D-Alanine + Three disacharide linked murein units (pentapeptide crosslinked tetrapeptide (A2pm->D-ala) tetrapeptide corsslinked tetrapeptide (A2pm->D-ala)) (middle of chain) | periplasm | - | k141_25_81 or k141_5_216 or k141_8_334 or (k141_25_81 and k141_8_334) | -
Murein D,D-carboxypeptidase (murein5px4px4p) (periplasm) | H2O + Three disacharide linked murein units (pentapeptide crosslinked tetrapeptide (A2pm->D-ala) tetrapeptide corsslinked tetrapeptide (A2pm->D-ala)) (middle of chain) => D-Alanine + Three disacharide linked murein units (tetrapeptide crosslinked tetrapeptide (A2pm->D-ala) & tetrapeptide corsslinked tetrapeptide (A2pm->D-ala)) (middle of chain) | periplasm | 3.4.16.4 | - | -

Subsystem: Murein Biosynthesis